Path2Models BMID000000141225: Ascorbate and aldarate metabolism
Organism: Streptococcus pyogenes serotype M3 (strain SSI-1)
6 reactions and 18 genes.
The model assigns no subsystems; reactions are grouped by the KEGG pathway of their KEGG reaction, so a group may be only a fragment of its pathway. Arrows are two-way because the pipeline did not curate directions.

1. L-ribulose-5-phosphate 4-epimerase (MNXR4588_i), EC 5.1.3.4
   D-xylulose 5-phosphate(2-) <=> L-ribulose 5-phosphate(2-)  (intracellular)
   Genes: SPs0143 or MetaCyc_GHDO_180_MONOMER
   KEGG R05850

2. L-ribulose-5-phosphate 3-epimerase (MNXR5347_i), EC 5.-.-.-, 5.1.3.1, 5.1.3.22
   L-xylulose 5-phosphate(2-) <=> L-ribulose 5-phosphate(2-)  (intracellular)
   Genes: SPs0142 or MetaCyc_GHDO_179_MONOMER
   KEGG R03244

3. UDP-glucose:NAD+ 6-oxidoreductase (MNXR24865_i), EC 1.1.1.22
   H2O + UDP-D-glucose(2-) + 2 NAD(+) <=> 3 H(+) + 2 NADH(2-) + UDP-alpha-D-glucuronate(3-)  (intracellular)
   Genes: SPs1468 or SPs1848 or MetaCyc_GHDO_1528_MONOMER or MetaCyc_GHDO_1915_MONOMER
   KEGG R00286

4. R07671 (MNXR60472_i), EC 2.7.1.69
   ascorbate + Protein N(pi)-phospho-L-histidine <=> Protein histidine + L-ascorbate-6-phosphate  (intracellular)
   Genes: SPs0138 or SPs0139 or SPs0140 or SPs1680 or SPs1681 or SPs1682
   KEGG R07671

5. R07677 (MNXR30752_i), EC 3.1.1.-
   H2O + L-ascorbate-6-phosphate <=> H(+) + 3-dehydro-L-gulonate 6-phosphate  (intracellular)
   Genes: SPs0146 or MetaCyc_GHDO_183_MONOMER
   KEGG R07677

6. 3-dehydro-L-gulonate-6-phosphate carboxy-lyase (MNXR3177_i), EC 4.1.1.85
   H(+) + 3-dehydro-L-gulonate 6-phosphate <=> L-xylulose 5-phosphate(2-) + CO(2)  (intracellular)
   Genes: SPs0141 or MetaCyc_GHDO_178_MONOMER
   KEGG R07125